Glycerophospholipid metabolism - Acinetobacter baumannii BJAB0715
KEGG pathway abab00564
Organism: Acinetobacter baumannii BJAB0715 (Prokaryotes > Bacteria > other Gammaproteobacteria > Acinetobacter)
The steps and any description are KEGG's general ones. This genome's genes are matched to them by orthology.
Class: Metabolism > Lipid metabolism

[Phosphatidylethanolamine (PE) biosynthesis, PA => PS => PE (module M00093, complete in this genome)]
1) Phosphatidate => CDP-diacylglycerol. CTP + Phosphatidate <=> Diphosphate + CDP-diacylglycerol (R01799, EC 2.7.7.41). Catalysed by phosphatidate cytidylyltransferase: BJAB0715_02242.
2) CDP-diacylglycerol => Phosphatidylserine. CDP-diacylglycerol + L-Serine <=> CMP + Phosphatidylserine (R01800, EC 2.7.8.8). Catalysed by CDP-diacylglycerol---serine O-phosphatidyltransferase: BJAB0715_03370.
3) Phosphatidylserine => Phosphatidylethanolamine. Phosphatidylserine <=> Phosphatidylethanolamine + CO2 (R02055, EC 4.1.1.65). Catalysed by phosphatidylserine decarboxylase: BJAB0715_03768.

[Further reactions]
- 1,2-Diacyl-sn-glycerol => Phosphatidate. ATP + 1,2-Diacyl-sn-glycerol <=> ADP + Phosphatidate (R02240, EC 2.7.1.107). Catalysed by diacylglycerol kinase (ATP): BJAB0715_03038.
- Phosphatidylcholine => Choline phosphate + 1,2-Diacyl-sn-glycerol. Phosphatidylcholine + H2O <=> 1,2-Diacyl-sn-glycerol + Choline phosphate (R01312, EC 3.1.4.3). Catalysed by phospholipase C: BJAB0715_00082, BJAB0715_02304.
- Phosphatidylcholine => 1-Acyl-sn-glycero-3-phosphocholine. Phosphatidylcholine + H2O <=> 1-Acyl-sn-glycero-3-phosphocholine + Fatty acid (R01315, EC 3.1.1.4). Catalysed by phospholipase A1/A2: BJAB0715_02179.
- Phosphatidylcholine => 2-Acyl-sn-glycero-3-phosphocholine. Phosphatidylcholine + H2O <=> 2-Acyl-sn-glycero-3-phosphocholine + Fatty acid (R01316, EC 3.1.1.32). Catalysed by phospholipase A1/A2: BJAB0715_02179.
- sn-Glycero-3-phosphocholine => sn-Glycerol 3-phosphate + Choline. sn-Glycero-3-phosphocholine + H2O <=> Choline + sn-Glycerol 3-phosphate (R01030, EC 3.1.4.46). Catalysed by glycerophosphoryl diester phosphodiesterase: BJAB0715_03036, BJAB0715_03278.
- sn-Glycerol 3-phosphate <=> Glycerone phosphate. sn-Glycerol 3-phosphate + NAD+ <=> Glycerone phosphate + NADH + H+ (R00842, EC 1.1.1.94). Catalysed by glycerol-3-phosphate dehydrogenase (NAD(P)+): BJAB0715_02654.
- sn-Glycerol 3-phosphate <=> Glycerone phosphate. sn-Glycerol 3-phosphate + NADP+ <=> Glycerone phosphate + NADPH + H+ (R00844, EC 1.1.1.94). Catalysed by glycerol-3-phosphate dehydrogenase (NAD(P)+): BJAB0715_02654.
- sn-Glycerol 3-phosphate <=> Glycerone phosphate. sn-Glycerol 3-phosphate + FAD <=> Glycerone phosphate + FADH2 (R00848, EC 1.1.5.3). Catalysed by glycerol-3-phosphate dehydrogenase: BJAB0715_03044.
- sn-Glycerol 3-phosphate => 1-Acyl-sn-glycerol 3-phosphate. sn-Glycerol 3-phosphate + Acyl-CoA <=> 1-Acyl-sn-glycerol 3-phosphate + CoA (R00851, EC 2.3.1.15). Catalysed by glycerol-3-phosphate O-acyltransferase: BJAB0715_03443.
- Phosphatidylserine => 2-Acyl-sn-glycero-3-phosphoserine. Phosphatidylserine + H2O <=> 2-Acyl-sn-glycero-3-phosphoserine + Fatty acid (R04034, EC 3.1.1.32). Catalysed by phospholipase A1/A2: BJAB0715_02179.
- Phosphatidylethanolamine => Ethanolamine phosphate + 1,2-Diacyl-sn-glycerol. Phosphatidylethanolamine + H2O <=> 1,2-Diacyl-sn-glycerol + Ethanolamine phosphate (R02052, EC 3.1.4.3). Catalysed by phospholipase C: BJAB0715_00082, BJAB0715_02304.
- Ethanolamine <=> Acetaldehyde. Ethanolamine <=> Acetaldehyde + Ammonia (R00749, EC 4.3.1.7). Catalysed by ethanolamine ammonia-lyase large subunit: BJAB0715_02413; ethanolamine ammonia-lyase small subunit: BJAB0715_02414.
- Phosphatidylethanolamine => 1-Acyl-sn-glycero-3-phosphoethanolamine. Phosphatidylethanolamine + H2O <=> 1-Acyl-sn-glycero-3-phosphoethanolamine + Fatty acid (R02053, EC 3.1.1.4). Catalysed by phospholipase A1/A2: BJAB0715_02179.
- sn-Glycero-3-phosphoethanolamine => Ethanolamine + sn-Glycerol 3-phosphate. sn-Glycero-3-phosphoethanolamine + H2O <=> Ethanolamine + sn-Glycerol 3-phosphate (R01470, EC 3.1.4.46). Catalysed by glycerophosphoryl diester phosphodiesterase: BJAB0715_03036, BJAB0715_03278.
- Phosphatidylethanolamine => 2-Acyl-sn-glycero-3-phosphoethanolamine. Phosphatidylethanolamine + H2O <=> 2-Acyl-sn-glycero-3-phosphoethanolamine + Fatty acid (R02054, EC 3.1.1.32). Catalysed by phospholipase A1/A2: BJAB0715_02179.
- CDP-diacylglycerol => Phosphatidylglycerophosphate. CDP-diacylglycerol + sn-Glycerol 3-phosphate <=> CMP + Phosphatidylglycerophosphate (R01801, EC 2.7.8.5). Catalysed by CDP-diacylglycerol---glycerol-3-phosphate 3-phosphatidyltransferase: BJAB0715_00353.
- Phosphatidylglycerophosphate => Phosphatidylglycerol. Phosphatidylglycerophosphate + H2O <=> Phosphatidylglycerol + Orthophosphate (R02029, EC 3.1.3.27). Catalysed by phosphatidylglycerophosphatase A: BJAB0715_03781.
- Phosphatidylglycerol => 1,2-Diacyl-sn-glycerol + 1,2-Diacyl-sn-glycerol. Phosphatidylglycerol + H2O <=> 1,2-Diacyl-sn-glycerol + sn-Glycerol 3-phosphate (R02027, EC 3.1.4.3). Catalysed by phospholipase C: BJAB0715_00082, BJAB0715_02304.
- Phosphatidylglycerol => Cardiolipin. Phosphatidylglycerol + Phosphatidylethanolamine <=> Cardiolipin + Ethanolamine (R11062, EC 2.7.8.-). Catalysed by cardiolipin synthase C: BJAB0715_01991, BJAB0715_03342.

[Modules complete in this genome]
- Phosphatidylethanolamine (PE) biosynthesis, PA => PS => PE (M00093)
